Sulfur metabolism in Listeria monocytogenes 07PF0776
Subsystem of 1126011.4 (emmamglass/PATHGENN), a genome-scale metabolic model of Listeria monocytogenes 07PF0776. It holds 3 reactions and 6 genes.
The model file names no subsystems; reactions are grouped by the subsystem or pathway that their identifiers have in BiGG, VMH, KEGG or MetaCyc, so a group may be only a fragment of its pathway.
Gene identifiers with a prefix, such as lmf:LMOf2365_2321, appear to be sequence matches in KEGG and can belong to other species.

reaction | equation | compartment | EC | gene rule | PMID
alkanesulfonate, reduced-FMN:oxygen oxidoreductase | Alkanesulfonate + FMNH2 + O2 <-> FMN + Sulfite + H2O + RCHO | cytosol | 1.14.14.5 | lmf:LMOf2365_2321 or pam:PANA_1376 or bbt:BBta_4737 | -
thiosulfate:cyanide sulfurtranserase | HCN + H2S2O3 <-> Thiocyanate + H+ + Sulfite | cytosol | 2.8.1.1 | ksd:KS2013_81 | -
3'-Phospho-5'-Adenylyl Sulfate 3'-Phosphohydrolase | H2O + 3-phosphoadenylylsulfate -> Phosphate + APS | cytosol | 3.1.3.7 | lmc:Lm4b_01586 or mrb:Mrub_0480 | -

Genes: lmf:LMOf2365_2321, pam:PANA_1376, bbt:BBta_4737, lmc:Lm4b_01586, mrb:Mrub_0480, ksd:KS2013_81